One subsystem of lane122s000534_megahit (franciscozorrilla/soil_auxo), a genome-scale metabolic model of an organism or community that the file does not name: 12 reactions and 9 genes.
The model file names no subsystems; reactions are grouped by the subsystem or pathway that their identifiers have in BiGG, VMH, KEGG or MetaCyc, so a group may be only a fragment of its pathway.

reaction | equation | compartment | EC | gene rule | PMID
Alanyl aminopeptidase (cys-gly) | Cys Gly + H2O => L-Cysteine + Glycine | cytosol | 3.4.11.1, 3.4.11.2, 3.4.11.23, 3.4.13.-, 3.4.13.18 | k141_22_flag_1_multi_268_0000_len_317126_268 or k141_33_flag_0_multi_333_0000_len_76592_36 | -
Cysteine Desulfhydrase | L-Cysteine + H2O => Hydrogen sulfide + Ammonium + Pyruvate | cytosol | 4.4.1.1, 4.4.1.28, 4.4.1.8 | k141_25_flag_1_multi_313_9178_len_392467_333 | -
Cysteine synthase | O-Acetyl-L-serine + Hydrogen sulfide => Acetate + L-Cysteine + H+ | cytosol | 2.5.1.47, 2.5.1.65 | k141_39_flag_1_multi_288_0000_len_258057_49 or k141_42_flag_0_multi_282_5735_len_390451_317 | -
Cysteine synthase | O-Acetyl-L-serine + Hydrogen sulfide => Acetate + L-Cysteine + H+ | cytosol | 2.5.1.47, 2.5.1.65 | k141_42_flag_0_multi_282_5735_len_390451_317 | -
Sulfate adenyltransferase | ATP + GTP + H2O + Sulfate => Adenosine 5'-phosphosulfate + GDP + Phosphate + Diphosphate | cytosol | 2.7.7.4 | k141_39_flag_1_multi_288_0000_len_258057_39 | -
Adenylyl-sulfate kinase | Adenosine 5'-phosphosulfate + ATP => ADP + H+ + 3'-Phosphoadenylyl sulfate | cytosol | 2.7.1.25 | - | -
Phosphoadenylyl-sulfate reductase (thioredoxin) | 3'-Phosphoadenylyl sulfate + Reduced thioredoxin => 2 H+ + Adenosine 3',5'-bisphosphate + Sulfite + Oxidized thioredoxin | cytosol | 1.8.4.8 | k141_27_flag_1_multi_338_6973_len_214565_95 or k141_39_flag_1_multi_288_0000_len_258057_228 | -
3',5'-bisphosphate nucleotidase | H2O + Adenosine 3',5'-bisphosphate => AMP + Phosphate | cytosol | 3.1.3.7, 3.1.3.97 | - | -
Serine O-acetyltransferase | Acetyl-CoA + L-Serine <=> O-Acetyl-L-serine + CoA | cytosol | 2.3.1.30 | k141_42_flag_0_multi_282_5735_len_390451_318 | -
Cysteine synthase  Thiosulfate | O-Acetyl-L-serine + Reduced thioredoxin + Thiosulfate => Acetate + L-Cysteine + H+ + Sulfite + Oxidized thioredoxin | cytosol | 2.5.1.47, 2.5.1.49, 4.2.99.8 | k141_42_flag_0_multi_282_5735_len_390451_317 | -
O-acetyl-L-serine sulfhydrylase | O-Acetyl-L-serine + Thiosulfate => Acetate + S-Sulfo-L-cysteine | cytosol | 2.5.1.47 | k141_42_flag_0_multi_282_5735_len_390451_317 | -
S-sulfo-L-cysteine sulfite lyase | 2 Reduced glutathione + S-Sulfo-L-cysteine => L-Cysteine + Oxidized glutathione + H+ + Sulfite | cytosol | - | - | -

Subsystem: Cysteine Metabolism